tetrapyrrole biosynthesis I (from glutamate) in an organism or community that the file does not name
Subsystem of azospira_genomic (mishakula-group/community_sampling), a genome-scale metabolic model of an organism or community that the file does not name. It holds 6 reactions and 5 genes.
The model file names no subsystems; reactions are grouped by the subsystem or pathway that their identifiers have in BiGG, VMH, KEGG or MetaCyc, so a group may be only a fragment of its pathway.

1. 5-aminolevulinate hydro-lyase (adding 5-aminolevulinate and cyclizing; porphobilinogen-forming), EC 4.2.1.24
   2 5-Aminolevulinate0 [oryzae_c] + 0.01 oryzae_PPBNGS_oryzae_c upper bound [fraction_reaction] => 2 H2O0 [oryzae_c] + H+0 [oryzae_c] + Porphobilinogen0 [oryzae_c]
   Genes: oryzae_NC_016616_1_1367955_1368851

2. porphobilinogen:(4-[2-carboxyethyl]-3-[carboxymethyl]pyrrol-2-yl)methyltransferase (hydrolysing), EC 2.5.1.61, 4.3.1.8
   H2O0 [oryzae_c] + 4 Porphobilinogen0 [oryzae_c] + 0.01 oryzae_HMBS_oryzae_c upper bound [fraction_reaction] => 4 NH30 [oryzae_c] + Hydroxymethylbilane0 [oryzae_c]
   Genes: oryzae_NC_016616_1_1683792_1682872

3. Hydroxymethylbilane hydro-lyase(cyclizing), EC 4.2.1.75
   Hydroxymethylbilane0 [oryzae_c] + 0.01 oryzae_UPP3S_oryzae_c upper bound [fraction_reaction] <=> H2O0 [oryzae_c] + UroporphyrinogenIII0 [oryzae_c] + 0.01 oryzae_UPP3S_oryzae_c lower bound [fraction_reaction]

4. L-glutamate-semialdehyde: NADP+ oxidoreductase(L-glutamyl-tRNA(Glu)-forming), EC 1.2.1.70
   H+0 [oryzae_c] + NADPH0 [oryzae_c] + L-Glutamyl-tRNA-Glu0 [oryzae_c] + 0.01 oryzae_GLUTRR_oryzae_c upper bound [fraction_reaction] => NADP0 [oryzae_c] + L-Glutamate1-semialdehyde0 [oryzae_c] + tRNA-Glu0 [oryzae_c]
   Genes: oryzae_NC_016616_1_120387_119137

5. (S)-4-Amino-5-oxopentanoate 4,5-aminomutase, EC 5.4.3.8
   5-Aminolevulinate0 [oryzae_c] + 0.01 oryzae_G1SAT_oryzae_c upper bound [fraction_reaction] <=> L-Glutamate1-semialdehyde0 [oryzae_c] + 0.01 oryzae_G1SAT_oryzae_c lower bound [fraction_reaction]
   Genes: oryzae_NC_016616_1_660727_661953

6. L-glutamate:tRNA(Glu) ligase (AMP-forming), EC 6.1.1.17
   ATP0 [oryzae_c] + L-Glutamate0 [oryzae_c] + tRNA-Glu0 [oryzae_c] + 0.01 oryzae_GLUTRS_oryzae_c upper bound [fraction_reaction] => PPi0 [oryzae_c] + H+0 [oryzae_c] + AMP0 [oryzae_c] + L-Glutamyl-tRNA-Glu0 [oryzae_c]
   Genes: oryzae_NC_016616_1_2961694_2963061

Genes: oryzae_NC_016616_1_1367955_1368851, oryzae_NC_016616_1_1683792_1682872, oryzae_NC_016616_1_660727_661953, oryzae_NC_016616_1_120387_119137, oryzae_NC_016616_1_2961694_2963061